# Cardiolipin Biosynthesis CL(i-14:0/i-16:0/i-19:0/a-17:0) (SMP0063192, PW064151)

Organism: Homo sapiens
Category: Disease

## Description
Cardiolipin (CL) is an important component of the inner mitochondrial membrane where it constitutes about 20% of the total lipid composition. It is essential for the optimal function of numerous enzymes that are involved in mitochondrial energy metabolism. (Wikipedia) Cardiolipin biosynthesis occurs mainly in the mitochondria, but there also exists an alternative synthesis route for CDP-diacylglycerol that takes place in the endoplasmic reticulum. This second route may supplement this pathway. All membrane-localized enzymes are coloured dark green in the image. First, dihydroxyacetone phosphate (or glycerone phosphate) from glycolysis is used by the cytosolic enzyme glycerol-3-phosphate dehydrogenase [NAD(+)] to synthesize sn-glycerol 3-phosphate. Second, the mitochondrial outer membrane enzyme glycerol-3-phosphate acyltransferase esterifies an acyl-group to the sn-1 position of sn-glycerol 3-phosphate to form 1-acyl-sn-glycerol 3-phosphate (lysophosphatidic acid or LPA). Third, the enzyme 1-acyl-sn-glycerol-3-phosphate acyltransferase converts LPA into phosphatidic acid (PA or 1,2-diacyl-sn-glycerol 3-phosphate) by esterifying an acyl-group to the sn-2 position of the glycerol backbone. PA is then transferred to the inner mitochondrial membrane to continue cardiolipin synthesis. Fourth, magnesium-dependent phosphatidate cytidylyltransferase catalyzes the conversion of PA into CDP-diacylglycerol. Fifth, CDP-diacylglycerol--glycerol-3-phosphate 3-phosphatidyltransferase synthesizes phosphatidylglycerophosphate (PGP). Sixth, phosphatidylglycerophosphatase and protein-tyrosine phosphatase dephosphorylates PGP to form phosphatidylglycerol (PG). Last, cardiolipin synthase catalyzes the synthesis of cardiolipin by transferring a phosphatidyl group from a second CDP-diacylglycerol to PG. It requires a divalent metal cation cofactor. Newly synthesized cardiolipins undergo remodeling, a process carried out by the enzyme tafazzin. A mutated tafazzin gene disrupts this post-synthetic remodeling and causes Barth syndrome (BTHS), an X-linked human disease (PMID: 16973164). BTHS patients seem to lack acyl specificity and consequently, many potential cardiolipin species can exist (PMID: 16226238).

## Steps
1. NADH + Dihydroxyacetone phosphate + Hydrogen Ion => NAD + Glycerol 3-phosphate; catalyst: Glycerol-3-phosphate dehydrogenase [NAD(+)], cytoplasmic (GPD1)
2. Isotetradecanoyl-CoA + Glycerol 3-phosphate => Coenzyme A + LPA(i-14:0/0:0); catalyst: Glycerol-3-phosphate acyltransferase 1, mitochondrial (GPAM)
3. LPA(i-14:0/0:0) + Isohexadecanoyl-CoA => Coenzyme A + PA(i-14:0/i-16:0); catalyst: 1-acyl-sn-glycerol-3-phosphate acyltransferase epsilon (AGPAT5)
4. Cytidine triphosphate + PA(i-14:0/i-16:0) => CDP-DG(i-14:0/i-16:0) + Pyrophosphate; catalyst: Phosphatidate cytidylyltransferase 2 (CDS2); EC 2.7.7.41
5. CDP-DG(i-14:0/i-16:0) + Glycerol 3-phosphate => Cytidine monophosphate + PGP(i-14:0/i-16:0); catalyst: CDP-diacylglycerol--glycerol-3-phosphate 3-phosphatidyltransferase, mitochondrial (PGS1); EC 2.7.8.5
6. Water + PGP(i-14:0/i-16:0) => PG(i-14:0/i-16:0) + Phosphate; catalyst: Phosphatidylglycerophosphatase and protein-tyrosine phosphatase 1 (PTPMT1)
7. PG(i-14:0/i-16:0) + CDP-DG(i-19:0/a-17:0) => CL(i-14:0/i-16:0/i-19:0/a-17:0) + Cytidine monophosphate; catalyst: Cardiolipin synthase (CRLS1)

## Linked pathways
Glycolysis via Dihydroxyacetone phosphate

## Proteins
Phosphatidate cytidylyltransferase 2 (CDS2, O95674); Cardiolipin synthase (CRLS1, Q9UJA2); CDP-diacylglycerol--glycerol-3-phosphate 3-phosphatidyltransferase, mitochondrial (PGS1, Q32NB8); Glycerol-3-phosphate acyltransferase 1, mitochondrial (GPAM, Q9HCL2); Glycerol-3-phosphate dehydrogenase [NAD(+)], cytoplasmic (GPD1, P21695); Phosphatidylglycerophosphatase and protein-tyrosine phosphatase 1 (PTPMT1, Q8WUK0); 1-acyl-sn-glycerol-3-phosphate acyltransferase epsilon (AGPAT5, Q9NUQ2)

## Metabolites
CDP-DG(i-14:0/i-16:0); CDP-DG(i-19:0/a-17:0); CL(i-14:0/i-16:0/i-19:0/a-17:0); Coenzyme A; Cytidine monophosphate; Cytidine triphosphate; Dihydroxyacetone phosphate; Glycerol 3-phosphate; Hydrogen Ion; Isohexadecanoyl-CoA; Isotetradecanoyl-CoA; LPA(i-14:0/0:0); NAD; NADH; PA(i-14:0/i-16:0); PG(i-14:0/i-16:0); PGP(i-14:0/i-16:0); Phosphate; Pyrophosphate; Water

## References
PMID 16678169, PMID 21173190, PMID 22409430, PMID 18238778, PMID 16460752, PMID 24549054, PMID 7772607, PMID 14702039, PMID 17974005